Thiamine metabolism in Psychrobacter cryohalolentis
Subsystem of Psychrobacter_cryohalolentis_S28_bc23__testmultiplegenomes.RAST.fbamodel (TheMEMOLab/SalmonMicrobialGenomeAtlas_SMGA), a genome-scale metabolic model of Psychrobacter cryohalolentis. It holds 8 reactions and 5 genes.
The model file names no subsystems; reactions are grouped by the subsystem or pathway that their identifiers have in BiGG, VMH, KEGG or MetaCyc, so a group may be only a fragment of its pathway.

- ATP + Toxopyrimidine => ADP + H+ + 4-Amino-5-phosphomethyl-2-methylpyrimidine in the cytosol_0. ATP:4-amino-5-hydroxymethyl-2-methylpyrimidine 5-phosphotransferase (EC 2.7.1.49), encoded by Psychrobacter_cryohalolentis_S28_bc23__testmultiplegenomes.RAST.CDS.185.
- ATP + H+ + 4-Amino-5-phosphomethyl-2-methylpyrimidine => ADP + 4-Amino-2-methyl-5-diphosphomethylpyrimidine in the cytosol_0. ATP:4-amino-2-methyl-5-phosphomethylpyrimidine phosphotransferase (EC 2.7.4.7), encoded by Psychrobacter_cryohalolentis_S28_bc23__testmultiplegenomes.RAST.CDS.185.
- 4-Methyl-5--2-phosphoethyl-thiazole + 4-Amino-2-methyl-5-diphosphomethylpyrimidine => PPi + Thiamine phosphate in the cytosol_0. 2 methyl 4 amino 5 hydroxymethylpyrimidine diphosphate 4 methyl 5 2 phosphoethyl thiazole 2 methyl 4 aminopyridine 5 methenyltransferase (EC 2.5.1.3), encoded by Psychrobacter_cryohalolentis_S28_bc23__testmultiplegenomes.RAST.CDS.744.
- ATP + H+ + Thiamine phosphate => ADP + TPP in the cytosol_0. ATP:thiamin-phosphate phosphotransferase (EC 2.7.4.16), encoded by Psychrobacter_cryohalolentis_S28_bc23__testmultiplegenomes.RAST.CDS.2564.
- 2 H+ + 4-Amino-2-methyl-5-diphosphomethylpyrimidine + 2-(2-Carboxy-4-methylthiazol-5-yl)ethyl phosphate => CO2 + PPi + Thiamine phosphate in the cytosol_0. thiamine phosphate diphosphorylase (EC 2.5.1.3), encoded by Psychrobacter_cryohalolentis_S28_bc23__testmultiplegenomes.RAST.CDS.744.
- S-Adenosyl-L-methionine + AIR <=> Formate + L-Methionine + H+ + CO + 4-Amino-5-phosphomethyl-2-methylpyrimidine + 5'-Deoxyadenosine in the cytosol_0. thiC gene name (EC 4.1.99.17), encoded by Psychrobacter_cryohalolentis_S28_bc23__testmultiplegenomes.RAST.CDS.96.
- Pyruvate + H+ + Glyceraldehyde3-phosphate => CO2 + 1-deoxy-D-xylulose5-phosphate in the cytosol_0. 1-Deoxy-D-xylulose-5-phosphate pyruvate-lyase (carboxylating) (EC 2.2.1.7), encoded by Psychrobacter_cryohalolentis_S28_bc23__testmultiplegenomes.RAST.CDS.268.
- ATP + Thiamin => TPP + AMP + H+ in the cytosol_0. ATP thiamine diphosphotransferase (EC 2.7.6.2), encoded by unknown gene.

Genes: Psychrobacter_cryohalolentis_S28_bc23__testmultiplegenomes.RAST.CDS.744, Psychrobacter_cryohalolentis_S28_bc23__testmultiplegenomes.RAST.CDS.185, Psychrobacter_cryohalolentis_S28_bc23__testmultiplegenomes.RAST.CDS.268, Psychrobacter_cryohalolentis_S28_bc23__testmultiplegenomes.RAST.CDS.2564, Psychrobacter_cryohalolentis_S28_bc23__testmultiplegenomes.RAST.CDS.96